# Cardiolipin Biosynthesis CL(i-16:0/17:0/20:0/i-24:0) (PW323632)

Organism: Mus musculus
Category: Metabolic
Propagated by homology from PW239626

## Description
Cardiolipin (CL) is an important component of the inner mitochondrial membrane where it constitutes about 20% of the total lipid composition. It is essential for the optimal function of numerous enzymes that are involved in mitochondrial energy metabolism (Wikipedia). Cardiolipin biosynthesis occurs mainly in the mitochondria, but there also exists an alternative synthesis route for CDP-diacylglycerol that takes place in the endoplasmic reticulum. This second route may supplement this pathway. All membrane-localized enzymes are coloured dark green in the image. First, dihydroxyacetone phosphate (or glycerone phosphate) from glycolysis is used by the cytosolic enzyme glycerol-3-phosphate dehydrogenase [NAD(+)] to synthesize sn-glycerol 3-phosphate. Second, the mitochondrial outer membrane enzyme glycerol-3-phosphate acyltransferase esterifies an acyl-group to the sn-1 position of sn-glycerol 3-phosphate to form 1-acyl-sn-glycerol 3-phosphate (lysophosphatidic acid or LPA). Third, the enzyme 1-acyl-sn-glycerol-3-phosphate acyltransferase converts LPA into phosphatidic acid (PA or 1,2-diacyl-sn-glycerol 3-phosphate) by esterifying an acyl-group to the sn-2 position of the glycerol backbone. PA is then transferred to the inner mitochondrial membrane to continue cardiolipin synthesis. Fourth, magnesium-dependent phosphatidate cytidylyltransferase catalyzes the conversion of PA into CDP-diacylglycerol. Fifth, CDP-diacylglycerol--glycerol-3-phosphate 3-phosphatidyltransferase synthesizes phosphatidylglycerophosphate (PGP). Sixth, phosphatidylglycerophosphatase and protein-tyrosine phosphatase dephosphorylates PGP to form phosphatidylglycerol (PG). Last, cardiolipin synthase catalyzes the synthesis of cardiolipin by transferring a phosphatidyl group from a second CDP-diacylglycerol to PG. It requires a divalent metal cation cofactor.

## Proteins
Glycerol-3-phosphate dehydrogenase [NAD(+)], cytoplasmic (Gpd1, P13707); Glycerol-3-phosphate dehydrogenase [NAD(+)], cytoplasmic (Gpd1, Q5DTS5); 1-Acyl-sn-glycerol-3-phosphate acyltransferase epsilon (Agpat5, Q9D1E8); 1-acyl-sn-glycerol-3-phosphate acyltransferase epsilon (Agpat5, Q8CGN6); Phosphatidate cytidylyltransferase 2 (Cds2, Q99L43); Phosphatidate cytidylyltransferase 2 (Cds2, Q6NSU1); CDP-diacylglycerol--glycerol-3-phosphate 3-phosphatidyltransferase, mitochondrial (Pgs1, Q8BHF7); CDP-diacylglycerol--glycerol-3-phosphate 3-phosphatidyltransferase, mitochondrial (Pgs1, Q8R4R7); Phosphatidylglycerophosphatase and protein-tyrosine phosphatase 1 (Ptpmt1, Q66GT5); Phosphatidylglycerophosphatase and protein-tyrosine phosphatase 1 (Ptpmt1, Q9D622); Glycerol-3-phosphate acyltransferase; Cardiolipin synthase

## Genes in the diagram
Gpam, Crls1

## Metabolites
Coenzyme A; Cytidine monophosphate; Cytidine triphosphate; Dihydroxyacetone phosphate; Glycerol 3-phosphate; Heptadecanoyl-CoA; Hydrogen Ion; Isohexadecanoyl-CoA; NAD; NADH; PG(16:0/16:0); Phosphate; Pyrophosphate; Water

## Reactions among these elements
1. Dihydroxyacetone phosphate + NADH => Glycerol 3-phosphate + NAD; catalysed by Glycerol-3-phosphate dehydrogenase [NAD(+)], cytoplasmic (Gpd1)